Folate biosynthesis in Lactobacillus delbrueckii subsp. lactis DSM 20072
Subsystem of Lactobacillus delbrueckii subsp. lactis DSM 20072 strain DSM 20072 (Tjmoutinho/Lactobacillus), a genome-scale metabolic model of Lactobacillus delbrueckii subsp. lactis DSM 20072. It holds 12 reactions and 11 genes.
The model file names no subsystems; reactions are grouped by the subsystem or pathway that their identifiers have in BiGG, VMH, KEGG or MetaCyc, so a group may be only a fragment of its pathway.

- H2O + GTP => Formamidopyrimidine nucleoside triphosphate in the cytosol. GTP 8,9-hydrolase (EC 3.5.4.16), encoded by 888027_._7_._peg_._937.
- H2O + Formamidopyrimidine nucleoside triphosphate <=> Formate + H+ + 2,5-Diaminopyrimidine nucleoside triphosphate in the cytosol. formamidopyrimidine nucleoside triphosphate amidohydrolase (EC 3.5.4.16), encoded by 888027_._7_._peg_._937.
- 2,5-Diaminopyrimidine nucleoside triphosphate <=> 2,5-Diamino-6-(5'-triphosphoryl-3',4'-trihydroxy-2'-oxopentyl)- amino-4-oxopyrimidine in the cytosol. 2,5-Diaminopyrimidine nucleoside triphosphate mutase (EC 3.5.4.16), encoded by 888027_._7_._peg_._937.
- 2,5-Diamino-6-(5'-triphosphoryl-3',4'-trihydroxy-2'-oxopentyl)- amino-4-oxopyrimidine => H2O + 7,8-Dihydroneopterin 3'-triphosphate in the cytosol. 2-Amino-4-hydroxy-6-(erythro-1,2,3-trihydroxypropyl) dihydropteridine triphosphate hydrolase (EC 3.5.4.16), encoded by 888027_._7_._peg_._937.
- H2O + 7,8-Dihydroneopterin 3'-triphosphate => PPi + 2 H+ + Dihydroneopterin phosphate in the cytosol. Dihydroneopterin triphosphate pyrophosphatase (EC 3.6.1.-, 3.6.1.67), encoded by 888027_._7_._peg_._934.
- H2O + Dihydroneopterin phosphate => Phosphate + Dihydroneopterin in the cytosol. Dihydroneopterin monophosphate dephosphorylase (EC 3.6.1.-), encoded by 888027_._7_._peg_._934.
- Dihydroneopterin <=> Glycolaldehyde + 6-hydroxymethyl dihydropterin in the cytosol. 2-amino-4-hydroxy-6-(D-erythro-1,2,3-trihydroxypropyl)-7,8-dihydropteridine glycolaldehyde-lyase (EC 4.1.2.25), encoded by 888027_._7_._peg_._938.
- ATP + 6-hydroxymethyl dihydropterin <=> AMP + H+ + 2-Amino-4-hydroxy-6-hydroxymethyl-7-8-dihydropteridinediphosphate in the cytosol. ATP:2-amino-4-hydroxy-6-hydroxymethyl-7,8-dihydropteridine 6'-pyrophosphotransferase (EC 2.7.6.3), encoded by 888027_._7_._peg_._937.
- ABEE + 2-Amino-4-hydroxy-6-hydroxymethyl-7-8-dihydropteridinediphosphate => PPi + H+ + Dihydropteroate in the cytosol. 2-amino-4-hydroxy-6-hydroxymethyl-7,8-dihydropteridine-diphosphate:4-aminobenzoate 2-amino-4-hydroxydihydropteridine-6-methenyltransferase (EC 2.5.1.15), encoded by 888027_._7_._peg_._935 or (888027_._7_._peg_._155 or 888027_._7_._peg_._2528 or 888027_._7_._peg_._2568 or 888027_._7_._peg_._2606 or 888027_._7_._peg_._2642).
- ABEE + 6-hydroxymethyl dihydropterin <=> H2O + Dihydropteroate in the cytosol. 2-amino-4-hydroxy-6-hydroxymethyl-7,8-dihydropteridine:4-aminobenzoate 2-amino-4-hydroxydihydropteridine-6-methenyltransferase (EC 2.5.1.15), encoded by 888027_._7_._peg_._935 or (888027_._7_._peg_._155 or 888027_._7_._peg_._2528 or 888027_._7_._peg_._2568 or 888027_._7_._peg_._2606 or 888027_._7_._peg_._2642).
- ATP + L-Glutamate + Dihydropteroate => ADP + Phosphate + H+ + Dihydrofolate in the cytosol. 7,8-dihydropteroate:L-glutamate ligase (ADP-forming) (EC 6.3.2.12, 6.3.2.17), encoded by (888027_._7_._peg_._1185 or 888027_._7_._peg_._936) and (888027_._7_._peg_._1185 or 888027_._7_._peg_._936).
- ATP + L-Glutamate + Tetrahydrofolate => ADP + Phosphate + H+ + THF-L-glutamate in the cytosol. Tetrahydrofolate:L-glutamate gamma-ligase (ADP-forming) (EC 6.3.2.17), encoded by (888027_._7_._peg_._1185 or 888027_._7_._peg_._936) and (888027_._7_._peg_._1185 or 888027_._7_._peg_._936).

Genes: 888027_._7_._peg_._935, 888027_._7_._peg_._155, 888027_._7_._peg_._2528, 888027_._7_._peg_._2568, 888027_._7_._peg_._2606, 888027_._7_._peg_._2642, 888027_._7_._peg_._938, 888027_._7_._peg_._934, 888027_._7_._peg_._937, 888027_._7_._peg_._1185, 888027_._7_._peg_._936